One subsystem of AGORA2 Enterococcus faecalis RC73, a genome-scale metabolic model of Enterococcus faecalis RC73, version 2.01: 109 reactions and 6 genes.

1. 2-methylpropionyl-ACPmalonyl-[acyl-carrier-protein] C-acyltransferase (decarboxylating), EC 2.3.1.41
   2-methylpropionyl-ACP,isobutyryl-ACP + H+ + Malonyl-[acyl-carrier protein] → 4-methyl-3-oxo-pentanoyl-ACP + acyl carrier protein + CO2  (cytosol)
   Genes: (UOE_RS04035 or UOE_RS08345) and UOE_RS04060

2. 4-methyl-3-oxo-pentanoyl-ACPNADP+ oxidoreductase, EC 1.1.1.100
   4-methyl-3-oxo-pentanoyl-ACP + H+ + NADPH ⇌ 4-methyl-3-hydroxy-pentanoyl-ACP + NADP+  (cytosol)
   Genes: UOE_RS04040

3. 3-methylbutanoyl-ACPmalonyl-[acyl-carrier-protein] C-acyltransferase (decarboxylating), EC 2.3.1.41
   3-methylbutanoyl-ACP,isovaleryl-ACP + H+ + Malonyl-[acyl-carrier protein] → 5-methyl-3-oxo-hexanoyl-ACP + acyl carrier protein + CO2  (cytosol)
   Genes: UOE_RS04060 and (UOE_RS08345 or UOE_RS04035)

4. 5-methyl-3-oxo-hexanoyl-ACPNADP+ oxidoreductase, EC 1.1.1.100
   5-methyl-3-oxo-hexanoyl-ACP + H+ + NADPH ⇌ 5-methyl-3-hydroxy-hexanoyl-ACP + NADP+  (cytosol)
   Genes: UOE_RS04040

5. 5-methyl-3-hydroxy-hexanoyl-ACP hydro-lyase, EC 4.2.1.59
   5-methyl-3-hydroxy-hexanoyl-ACP → 5-methyl-trans-hex-2-enoyl-ACP + H2O  (cytosol)

6. 5-methyl-trans-hex-2-enoyl-ACPNAD+ oxidoreductase (A-specific), EC 1.3.1.9
   5-methyl-trans-hex-2-enoyl-ACP + H+ + NADH → 5-methyl-hexanoyl-ACP + NAD+  (cytosol)
   Genes: UOE_RS08340

7. 5-methyl-hexanoyl-ACPmalonyl-[acyl-carrier-protein] C-acyltransferase (decarboxylating), EC 2.3.1.41
   5-methyl-hexanoyl-ACP + H+ + Malonyl-[acyl-carrier protein] → 7-methyl-3-oxo-octanoyl-ACP + acyl carrier protein + CO2  (cytosol)
   Genes: (UOE_RS08345 or UOE_RS04035) and UOE_RS04060

8. 7-methyl-3-oxo-octanoyl-ACPNADP+ oxidoreductase, EC 1.1.1.100
   7-methyl-3-oxo-octanoyl-ACP + H+ + NADPH ⇌ 7-methyl-3-hydroxy-octanoyl-ACP + NADP+  (cytosol)
   Genes: UOE_RS04040

9. 7-methyl-3-hydroxy-octanoyl-ACP hydro-lyase, EC 4.2.1.59
   7-methyl-3-hydroxy-octanoyl-ACP → 7-methyl-trans-oct-2-enoyl-ACP + H2O  (cytosol)

10. 7-methyl-trans-oct-2-enoyl-ACPNAD+ oxidoreductase (A-specific), EC 1.3.1.9
   7-methyl-trans-oct-2-enoyl-ACP + H+ + NADH → 7-methyl-octanoyl-ACP + NAD+  (cytosol)
   Genes: UOE_RS08340

11. 7-methyl-octanoyl-ACPmalonyl-[acyl-carrier-protein] C-acyltransferase (decarboxylating), EC 2.3.1.41
   7-methyl-octanoyl-ACP + H+ + Malonyl-[acyl-carrier protein] → 9-methyl-3-oxo-decanoyl-ACP + acyl carrier protein + CO2  (cytosol)
   Genes: UOE_RS04060 and (UOE_RS04035 or UOE_RS08345)

12. 9-methyl-3-oxo-decanoyl-ACPNADP+ oxidoreductase, EC 1.1.1.100
   9-methyl-3-oxo-decanoyl-ACP + H+ + NADPH ⇌ 9-methyl-3-hydroxy-decanoyl-ACP + NADP+  (cytosol)
   Genes: UOE_RS04040

13. 9-methyl-3-hydroxy-decanoyl-ACP hydro-lyase, EC 4.2.1.59
   9-methyl-3-hydroxy-decanoyl-ACP → 9-methyl-trans-dec-2-enoyl-ACP + H2O  (cytosol)

14. 9-methyl-trans-dec-2-enoyl-ACPNAD+ oxidoreductase (A-specific), EC 1.3.1.9
   9-methyl-trans-dec-2-enoyl-ACP + H+ + NADH → 9-methyl-decanoyl-ACP + NAD+  (cytosol)
   Genes: UOE_RS08340

15. 9-methyl-decanoyl-ACPmalonyl-[acyl-carrier-protein] C-acyltransferase (decarboxylating), EC 2.3.1.41
   9-methyl-decanoyl-ACP + H+ + Malonyl-[acyl-carrier protein] → 11-methyl-3-oxo-dodecanoyl-ACP + acyl carrier protein + CO2  (cytosol)
   Genes: UOE_RS04060 and (UOE_RS04035 or UOE_RS08345)

16. 11-methyl-3-oxo-dodecanoyl-ACPNADP+ oxidoreductase, EC 1.1.1.100
   11-methyl-3-oxo-dodecanoyl-ACP + H+ + NADPH ⇌ 11-methyl-3-hydroxy-dodecanoyl-ACP + NADP+  (cytosol)
   Genes: UOE_RS04040

17. 11-methyl-3-hydroxy-dodecanoyl-ACP hydro-lyase, EC 4.2.1.59
   11-methyl-3-hydroxy-dodecanoyl-ACP → 11-methyl-trans-dodec-2-enoyl-ACP + H2O  (cytosol)

18. 11-methyl-trans-dodec-2-enoyl-ACPNAD+ oxidoreductase (A-specific), EC 1.3.1.9
   11-methyl-trans-dodec-2-enoyl-ACP + H+ + NADH → 11-methyl-dodecanoyl-ACP + NAD+  (cytosol)
   Genes: UOE_RS08340

19. 11-methyl-dodecanoyl-ACPmalonyl-[acyl-carrier-protein] C-acyltransferase (decarboxylating), EC 2.3.1.41
   11-methyl-dodecanoyl-ACP + H+ + Malonyl-[acyl-carrier protein] → 13-methyl-3-oxo-tetra-decanoyl-ACP + acyl carrier protein + CO2  (cytosol)
   Genes: (UOE_RS08345 or UOE_RS04035) and UOE_RS04060

20. 13-methyl-3-oxo-tetra-decanoyl-ACPNADP+ oxidoreductase, EC 1.1.1.100
   13-methyl-3-oxo-tetra-decanoyl-ACP + H+ + NADPH ⇌ 13-methyl-3-hydroxy-tetra-decanoyl-ACP + NADP+  (cytosol)
   Genes: UOE_RS04040

21. 13-methyl-3-hydroxy-tetra-decanoyl-ACP hydro-lyase, EC 4.2.1.59
   13-methyl-3-hydroxy-tetra-decanoyl-ACP → 13-methyl-trans-tetra-dec-2-enoyl-ACP + H2O  (cytosol)

22. 13-methyl-trans-tetra-dec-2-enoyl-ACPNAD+ oxidoreductase (A-specific), EC 1.3.1.9
   13-methyl-trans-tetra-dec-2-enoyl-ACP + H+ + NADH → 13-methyl-tetra-decanoyl-ACP + NAD+  (cytosol)
   Genes: UOE_RS08340

23. 13-methyl-tetra-decanoyl-ACPmalonyl-[acyl-carrier-protein] C-acyltransferase (decarboxylating), EC 2.3.1.41
   13-methyl-tetra-decanoyl-ACP + H+ + Malonyl-[acyl-carrier protein] → 15-methyl-3-oxo-hexa-decanoyl-ACP + acyl carrier protein + CO2  (cytosol)
   Genes: UOE_RS04060 and (UOE_RS04035 or UOE_RS08345)

24. 15-methyl-3-oxo-hexa-decanoyl-ACPNADP+ oxidoreductase, EC 1.1.1.100
   15-methyl-3-oxo-hexa-decanoyl-ACP + H+ + NADPH ⇌ 15-methyl-3-hydroxy-hexa-decanoyl-ACP + NADP+  (cytosol)
   Genes: UOE_RS04040

25. 15-methyl-3-hydroxy-hexa-decanoyl-ACP hydro-lyase, EC 4.2.1.59
   15-methyl-3-hydroxy-hexa-decanoyl-ACP → 15-methyl-trans-hexa-dec-2-enoyl-ACP + H2O  (cytosol)

26. 15-methyl-trans-hexa-dec-2-enoyl-ACPNAD+ oxidoreductase (A-specific), EC 1.3.1.9
   15-methyl-trans-hexa-dec-2-enoyl-ACP + H+ + NADH → 15-methyl-hexa-decanoyl-ACP + NAD+  (cytosol)
   Genes: UOE_RS08340

27. 4-methyl-3-oxo-hexanoyl-ACPmalonyl-[acyl-carrier-protein] C-acyltransferase (decarboxylating), EC 2.3.1.41
   2-methylbutanoyl-ACP,2-methylbutyryl-ACP + H+ + Malonyl-[acyl-carrier protein] → 4-methyl-3-oxo-hexanoyl-ACP + acyl carrier protein + CO2  (cytosol)
   Genes: (UOE_RS08345 or UOE_RS04035) and UOE_RS04060

28. 4-methyl-3-oxo-hexanoyl-ACPNADP+ oxidoreductase, EC 1.1.1.100
   4-methyl-3-oxo-hexanoyl-ACP + H+ + NADPH ⇌ 4-methyl-3-hydroxy-hexanoyl-ACP + NADP+  (cytosol)
   Genes: UOE_RS04040

29. 4-methyl-3-hydroxy-hexanoyl-ACP hydro-lyase, EC 4.2.1.59
   4-methyl-3-hydroxy-hexanoyl-ACP → 4-methyl-trans-hex-2-enoyl-ACP + H2O  (cytosol)

30. 4-methyl-trans-hex-2-enoyl-ACPNAD+ oxidoreductase (A-specific), EC 1.3.1.9
   4-methyl-trans-hex-2-enoyl-ACP + H+ + NADH → 4-methyl-hexanoyl-ACP + NAD+  (cytosol)
   Genes: UOE_RS08340

31. 4-methyl-hexanoyl-ACPmalonyl-[acyl-carrier-protein] C-acyltransferase (decarboxylating), EC 2.3.1.41
   4-methyl-hexanoyl-ACP + H+ + Malonyl-[acyl-carrier protein] → 6-methyl-3-oxo-octanoyl-ACP + acyl carrier protein + CO2  (cytosol)
   Genes: UOE_RS04060 and (UOE_RS04035 or UOE_RS08345)

32. 6-methyl-3-oxo-octanoyl-ACPNADP+ oxidoreductase, EC 1.1.1.100
   6-methyl-3-oxo-octanoyl-ACP + H+ + NADPH ⇌ 6-methyl-3-hydroxy-octanoyl-ACP + NADP+  (cytosol)
   Genes: UOE_RS04040

33. 6-methyl-3-hydroxy-octanoyl-ACP hydro-lyase, EC 4.2.1.59
   6-methyl-3-hydroxy-octanoyl-ACP → 6-methyl-trans-oct-2-enoyl-ACP + H2O  (cytosol)

34. 6-methyl-trans-oct-2-enoyl-ACPNAD+ oxidoreductase (A-specific), EC 1.3.1.9
   6-methyl-trans-oct-2-enoyl-ACP + H+ + NADH → 6-methyl-octanoyl-ACP + NAD+  (cytosol)
   Genes: UOE_RS08340

35. 6-methyl-octanoyl-ACPmalonyl-[acyl-carrier-protein] C-acyltransferase (decarboxylating), EC 2.3.1.41
   6-methyl-octanoyl-ACP + H+ + Malonyl-[acyl-carrier protein] → 8-methyl-3-oxo-decanoyl-ACP + acyl carrier protein + CO2  (cytosol)
   Genes: (UOE_RS04035 or UOE_RS08345) and UOE_RS04060

36. 8-methyl-3-oxo-decanoyl-ACPNADP+ oxidoreductase, EC 1.1.1.100
   8-methyl-3-oxo-decanoyl-ACP + H+ + NADPH ⇌ 8-methyl-3-hydroxy-decanoyl-ACP + NADP+  (cytosol)
   Genes: UOE_RS04040

37. 8-methyl-3-hydroxy-decanoyl-ACP hydro-lyase, EC 4.2.1.59
   8-methyl-3-hydroxy-decanoyl-ACP → 8-methyl-trans-dec-2-enoyl-ACP + H2O  (cytosol)

38. 8-methyl-trans-dec-2-enoyl-ACPNAD+ oxidoreductase (A-specific), EC 1.3.1.9
   8-methyl-trans-dec-2-enoyl-ACP + H+ + NADH → 8-methyl-decanoyl-ACP + NAD+  (cytosol)
   Genes: UOE_RS08340

39. 8-methyl-decanoyl-ACPmalonyl-[acyl-carrier-protein] C-acyltransferase (decarboxylating), EC 2.3.1.41
   8-methyl-decanoyl-ACP + H+ + Malonyl-[acyl-carrier protein] → 10-methyl-3-oxo-dodecanoyl-ACP + acyl carrier protein + CO2  (cytosol)
   Genes: (UOE_RS08345 or UOE_RS04035) and UOE_RS04060

40. 10-methyl-3-oxo-dodecanoyl-ACPNADP+ oxidoreductase, EC 1.1.1.100
   10-methyl-3-oxo-dodecanoyl-ACP + H+ + NADPH ⇌ 10-methyl-3-hydroxy-dodecanoyl-ACP + NADP+  (cytosol)
   Genes: UOE_RS04040

41. 10-methyl-3-hydroxy-dodecanoyl-ACP hydro-lyase, EC 4.2.1.59
   10-methyl-3-hydroxy-dodecanoyl-ACP → 10-methyl-trans-dodec-2-enoyl-ACP + H2O  (cytosol)

42. 10-methyl-trans-dodec-2-enoyl-ACPNAD+ oxidoreductase (A-specific), EC 1.3.1.9
   10-methyl-trans-dodec-2-enoyl-ACP + H+ + NADH → 10-methyl-dodecanoyl-ACP + NAD+  (cytosol)
   Genes: UOE_RS08340

43. 10-methyl-dodecanoyl-ACPmalonyl-[acyl-carrier-protein] C-acyltransferase (decarboxylating), EC 2.3.1.41
   10-methyl-dodecanoyl-ACP + H+ + Malonyl-[acyl-carrier protein] → 12-methyl-3-oxo-tetra-decanoyl-ACP + acyl carrier protein + CO2  (cytosol)
   Genes: UOE_RS04060 and (UOE_RS04035 or UOE_RS08345)

44. 12-methyl-3-oxo-tetra-decanoyl-ACPNADP+ oxidoreductase, EC 1.1.1.100
   12-methyl-3-oxo-tetra-decanoyl-ACP + H+ + NADPH ⇌ 12-methyl-3-hydroxy-tetra-decanoyl-ACP + NADP+  (cytosol)
   Genes: UOE_RS04040

45. 12-methyl-3-hydroxy-tetra-decanoyl-ACP hydro-lyase, EC 4.2.1.59
   12-methyl-3-hydroxy-tetra-decanoyl-ACP → 12-methyl-trans-tetra-dec-2-enoyl-ACP + H2O  (cytosol)

46. 12-methyl-trans-tetra-dec-2-enoyl-ACPNAD+ oxidoreductase (A-specific), EC 1.3.1.9
   12-methyl-trans-tetra-dec-2-enoyl-ACP + H+ + NADH → 12-methyl-tetra-decanoyl-ACP + NAD+  (cytosol)
   Genes: UOE_RS08340

47. 12-methyl-tetra-decanoyl-ACPmalonyl-[acyl-carrier-protein] C-acyltransferase (decarboxylating), EC 2.3.1.41
   12-methyl-tetra-decanoyl-ACP + H+ + Malonyl-[acyl-carrier protein] → 14-methyl-3-oxo-hexa-decanoyl-ACP + acyl carrier protein + CO2  (cytosol)
   Genes: (UOE_RS08345 or UOE_RS04035) and UOE_RS04060

48. 14-methyl-3-oxo-hexa-decanoyl-ACPNADP+ oxidoreductase, EC 1.1.1.100
   14-methyl-3-oxo-hexa-decanoyl-ACP + H+ + NADPH ⇌ 14-methyl-3-hydroxy-hexa-decanoyl-ACP + NADP+  (cytosol)
   Genes: UOE_RS04040

49. 14-methyl-3-hydroxy-hexa-decanoyl-ACP hydro-lyase, EC 4.2.1.59
   14-methyl-3-hydroxy-hexa-decanoyl-ACP → 14-methyl-trans-hexa-dec-2-enoyl-ACP + H2O  (cytosol)

50. 14-methyl-trans-hexa-dec-2-enoyl-ACPNAD+ oxidoreductase (A-specific), EC 1.3.1.9
   14-methyl-trans-hexa-dec-2-enoyl-ACP + H+ + NADH → 14-methyl-hexa-decanoyl-ACP + NAD+  (cytosol)
   Genes: UOE_RS08340

51. 10-methyl-trans-undec-2-enoyl-ACPNAD+ oxidoreductase (A-specific), EC 1.3.1.9
   10-methyl-trans-undec-2-enoyl-ACP + H+ + NADH → 10-methyl-undecanoyl-ACP + NAD+  (cytosol)
   Genes: UOE_RS08340

52. 10-methyl-undecanoyl-ACPmalonyl-[acyl-carrier-protein] C-acyltransferase (decarboxylating), EC 2.3.1.41
   10-methyl-undecanoyl-ACP + H+ + Malonyl-[acyl-carrier protein] → 12-methyl-3-oxo-tridecanoyl-ACP + acyl carrier protein + CO2  (cytosol)
   Genes: (UOE_RS04035 or UOE_RS08345) and UOE_RS04060

53. 12-methyl-3-oxo-tridecanoyl-ACPNADP+ oxidoreductase, EC 1.1.1.100
   12-methyl-3-oxo-tridecanoyl-ACP + H+ + NADPH ⇌ 12-methyl-3-hydroxy-tridecanoyl-ACP + NADP+  (cytosol)
   Genes: UOE_RS04040

54. 12-methyl-trans-tridec-2-enoyl-ACPNAD+ oxidoreductase (A-specific), EC 1.3.1.9
   12-methyl-trans-tridec-2-enoyl-ACP + H+ + NADH → 12-methyl-tridecanoyl-ACP + NAD+  (cytosol)
   Genes: UOE_RS08340

55. 12-methyl-tridecanoyl-ACPmalonyl-[acyl-carrier-protein] C-acyltransferase (decarboxylating), EC 2.3.1.41
   12-methyl-tridecanoyl-ACP + H+ + Malonyl-[acyl-carrier protein] → 14-methyl-3-oxo-pentadecanoyl-ACP + acyl carrier protein + CO2  (cytosol)
   Genes: UOE_RS04060 and (UOE_RS04035 or UOE_RS08345)

56. 14-methyl-3-oxo-pentadecanoyl-ACPNADP+ oxidoreductase, EC 1.1.1.100
   14-methyl-3-oxo-pentadecanoyl-ACP + H+ + NADPH ⇌ 14-methyl-3-hydroxy-pentadecanoyl-ACP + NADP+  (cytosol)
   Genes: UOE_RS04040

57. 14-methyl-trans-pentadec-2-enoyl-ACPNAD+ oxidoreductase (A-specific), EC 1.3.1.9
   14-methyl-trans-pentadec-2-enoyl-ACP + H+ + NADH → 14-methyl-pentadecanoyl-ACP + NAD+  (cytosol)
   Genes: UOE_RS08340

58. 4-methyl-trans-pent-2-enoyl-ACPNAD+ oxidoreductase (A-specific), EC 1.3.1.9
   4-methyl-trans-pent-2-enoyl-ACP + H+ + NADH → 4-methyl-pentanoyl-ACP + NAD+  (cytosol)
   Genes: UOE_RS08340

59. 4-methyl-pentanoyl-ACPmalonyl-[acyl-carrier-protein] C-acyltransferase (decarboxylating), EC 2.3.1.41
   4-methyl-pentanoyl-ACP + H+ + Malonyl-[acyl-carrier protein] → 6-methyl-3-oxo-heptanoyl-ACP + acyl carrier protein + CO2  (cytosol)
   Genes: (UOE_RS04035 or UOE_RS08345) and UOE_RS04060

60. 6-methyl-3-oxo-heptanoyl-ACPNADP+ oxidoreductase, EC 1.1.1.100
   6-methyl-3-oxo-heptanoyl-ACP + H+ + NADPH ⇌ 6-methyl-3-hydroxy-heptanoyl-ACP + NADP+  (cytosol)
   Genes: UOE_RS04040

61. 6-methyl-trans-hept-2-enoyl-ACPNAD+ oxidoreductase (A-specific), EC 1.3.1.9
   6-methyl-trans-hept-2-enoyl-ACP + H+ + NADH → 6-methyl-heptanoyl-ACP + NAD+  (cytosol)
   Genes: UOE_RS08340

62. 6-methyl-heptanoyl-ACPmalonyl-[acyl-carrier-protein] C-acyltransferase (decarboxylating), EC 2.3.1.41
   6-methyl-heptanoyl-ACP + H+ + Malonyl-[acyl-carrier protein] → 8-methyl-3-oxo-nonanoyl-ACP + acyl carrier protein + CO2  (cytosol)
   Genes: UOE_RS04060 and (UOE_RS04035 or UOE_RS08345)

63. 8-methyl-3-oxo-nonanoyl-ACPNADP+ oxidoreductase, EC 1.1.1.100
   8-methyl-3-oxo-nonanoyl-ACP + H+ + NADPH ⇌ 8-methyl-3-hydroxy-nonanoyl-ACP + NADP+  (cytosol)
   Genes: UOE_RS04040

64. 8-methyl-trans-non-2-enoyl-ACPNAD+ oxidoreductase (A-specific), EC 1.3.1.9
   8-methyl-trans-non-2-enoyl-ACP + H+ + NADH → 8-methyl-nonanoyl-ACP + NAD+  (cytosol)
   Genes: UOE_RS08340

65. 8-methyl-nonanoyl-ACPmalonyl-[acyl-carrier-protein] C-acyltransferase (decarboxylating), EC 2.3.1.41
   8-methyl-nonanoyl-ACP + H+ + Malonyl-[acyl-carrier protein] → 10-methyl-3-oxo-undecanoyl-ACP + acyl carrier protein + CO2  (cytosol)
   Genes: (UOE_RS04035 or UOE_RS08345) and UOE_RS04060

66. 10-methyl-3-oxo-undecanoyl-ACPNADP+ oxidoreductase, EC 1.1.1.100
   10-methyl-3-oxo-undecanoyl-ACP + H+ + NADPH ⇌ 10-methyl-3-hydroxy-undecanoyl-ACP + NADP+  (cytosol)
   Genes: UOE_RS04040

67. Fatty-Acid- Coenzyme A Ligase (Tetradecanoate), EC 6.2.1.3
   ATP + CoA + tetradecanoate (n-C14:0) → AMP + Diphosphate + Tetradecanoyl-CoA (n-C14:0CoA)  (cytosol)
   Genes: UOE_RS08880

68. C160 Fatty Acid Activation, EC 6.2.1.3
   ATP + CoA + Hexadecanoate (n-C16:0) → AMP + Palmitoyl-CoA (n-C16:0CoA) + Diphosphate  (cytosol)
   Genes: UOE_RS08880

69. Fatty-Acid- Coenzyme A Ligase (Hexadecenoate)
   ATP + CoA + Hexadecenoate (n-C16:1) ⇌ AMP + Hexadecenoyl-CoA (n-C16:1CoA) + Diphosphate  (cytosol)
   Genes: UOE_RS08880

70. C180 Fatty Acid Activation, EC 6.2.1.3
   ATP + CoA + octadecanoate (n-C18:0) → AMP + Diphosphate + Stearoyl-CoA (n-C18:0CoA)  (cytosol)
   Genes: UOE_RS08880

71. C181 Fatty Acid Activation, EC 6.2.1.3
   ATP + CoA + octadecenoate (n-C18:1) → AMP + Octadecenoyl-CoA (n-C18:1CoA) + Diphosphate  (cytosol)
   Genes: UOE_RS08880

72. fatty-acid--CoA ligase (ANTEISO15), EC 6.2.1.3
   ATP + CoA + Fatty acid (Anteiso-C15:0) ⇌ fa4coa,Anteiso-C15:0 CoA Anteisopentadecanoyl-CoA + AMP + Diphosphate  (cytosol)
   Genes: UOE_RS08880

73. fatty-acid--CoA ligase (ANTEISO17), EC 6.2.1.3
   ATP + CoA + Fatty acid (Anteiso-C17:0) ⇌ fa12coa,Anteiso-C17:0 CoA Anteisoheptadecanoyl-CoA + AMP + Diphosphate  (cytosol)
   Genes: UOE_RS08880

74. fatty-acid--CoA ligase (ISO14), EC 6.2.1.3
   ATP + CoA + Fatty acid (Iso-C14:0) ⇌ AMP + fa1coa,Iso-C14:0 CoA Isotetradecanoyl-CoA + Diphosphate  (cytosol)
   Genes: UOE_RS08880

75. fatty-acid--CoA ligase (ISO15), EC 6.2.1.3
   ATP + CoA + Fatty acid (Iso-C15:0) ⇌ AMP + fa3coa,Iso-C15:0 CoA Isopentadecanoyl-CoA + Diphosphate  (cytosol)
   Genes: UOE_RS08880

76. fatty-acid--CoA ligase (ISO16), EC 6.2.1.3
   ATP + CoA + Fatty acid (iso-C16:0) ⇌ AMP + fa6coa,Iso-C16:0 CoA Isohexadecanoyl-CoA + Diphosphate  (cytosol)
   Genes: UOE_RS08880

77. fatty-acid--CoA ligase (ISO17), EC 6.2.1.3
   ATP + CoA + Fatty acid (Iso-C17:0) ⇌ AMP + fa11coa, Iso-C17:0 CoA Isoheptadecanoyl-CoA + Diphosphate  (cytosol)
   Genes: UOE_RS08880

78. beta-ketoacyl-ACP synthase, EC 2.3.1.41
   Acetyl-ACP + H+ + Malonyl-[acyl-carrier protein] → acyl carrier protein + Acetoacetyl-ACP + CO2  (cytosol)
   Genes: (UOE_RS08345 or UOE_RS04035) and UOE_RS04060

79. 3-oxoacyl-[acyl-carrier-protein] reductase (n-C4:0), EC 1.1.1.100
   Acetoacetyl-ACP + H+ + NADPH ⇌ (3R)-3-Hydroxyacyl-[acyl-carrier protein] + NADP+  (cytosol)
   Genes: UOE_RS04040

80. 3-hydroxyacyl-[acyl-carrier-protein] dehydratase (n-C4:0), EC 4.2.1.59
   (3R)-3-Hydroxyacyl-[acyl-carrier protein] → But-2-enoyl-[acyl-carrier protein] + H2O  (cytosol)

81. enoyl-[acyl-carrier-protein] reductase (NADH) (n-C4:0), EC 1.3.1.9
   But-2-enoyl-[acyl-carrier protein] + H+ + NADH → Butyryl-ACP (n-C4:0ACP) + NAD+  (cytosol)
   Genes: UOE_RS08340

82. 3-oxoacyl-[acyl-carrier-protein] synthase (n-C6:0), EC 2.3.1.41
   Butyryl-ACP (n-C4:0ACP) + H+ + Malonyl-[acyl-carrier protein] → 3-Oxohexanoyl-[acyl-carrier protein] + acyl carrier protein + CO2  (cytosol)
   Genes: (UOE_RS08345 or UOE_RS04035) and UOE_RS04060

83. 3-oxoacyl-[acyl-carrier-protein] reductase (n-C6:0), EC 1.1.1.100
   3-Oxohexanoyl-[acyl-carrier protein] + H+ + NADPH ⇌ (R)-3-Hydroxyhexanoyl-[acyl-carrier protein] + NADP+  (cytosol)
   Genes: UOE_RS04040

84. 3-hydroxyacyl-[acyl-carrier-protein] dehydratase (n-C6:0), EC 4.2.1.59
   (R)-3-Hydroxyhexanoyl-[acyl-carrier protein] → H2O + trans-Hex-2-enoyl-[acyl-carrier protein]  (cytosol)

85. enoyl-[acyl-carrier-protein] reductase (NADH) (n-C6:0), EC 1.3.1.9
   H+ + NADH + trans-Hex-2-enoyl-[acyl-carrier protein] → Hexanoyl-ACP (n-C6:0ACP) + NAD+  (cytosol)
   Genes: UOE_RS08340

86. 3-oxoacyl-[acyl-carrier-protein] synthase (n-C8:0), EC 2.3.1.41
   H+ + Hexanoyl-ACP (n-C6:0ACP) + Malonyl-[acyl-carrier protein] → 3-Oxooctanoyl-[acyl-carrier protein] + acyl carrier protein + CO2  (cytosol)
   Genes: UOE_RS04060 and (UOE_RS04035 or UOE_RS08345)

87. 3-oxoacyl-[acyl-carrier-protein] reductase (n-C8:0), EC 1.1.1.100
   3-Oxooctanoyl-[acyl-carrier protein] + H+ + NADPH ⇌ (R)-3-Hydroxyoctanoyl-[acyl-carrier protein] + NADP+  (cytosol)
   Genes: UOE_RS04040

88. 3-hydroxyacyl-[acyl-carrier-protein] dehydratase (n-C8:0), EC 4.2.1.59
   (R)-3-Hydroxyoctanoyl-[acyl-carrier protein] → H2O + trans-Oct-2-enoyl-[acyl-carrier protein]  (cytosol)

89. enoyl-[acyl-carrier-protein] reductase (NADH) (n-C8:0), EC 1.3.1.9
   H+ + NADH + trans-Oct-2-enoyl-[acyl-carrier protein] → NAD+ + Octanoyl-ACP (n-C8:0ACP)  (cytosol)
   Genes: UOE_RS08340

90. 3-oxoacyl-[acyl-carrier-protein] synthase (n-C10:0), EC 2.3.1.41
   H+ + Malonyl-[acyl-carrier protein] + Octanoyl-ACP (n-C8:0ACP) → 3-Oxodecanoyl-[acyl-carrier protein] + acyl carrier protein + CO2  (cytosol)
   Genes: UOE_RS04060 and (UOE_RS04035 or UOE_RS08345)

91. 3-oxoacyl-[acyl-carrier-protein] reductase (n-C10:0), EC 1.1.1.100
   3-Oxodecanoyl-[acyl-carrier protein] + H+ + NADPH ⇌ (R)-3-Hydroxydecanoyl-[acyl-carrier protein] + NADP+  (cytosol)
   Genes: UOE_RS04040

92. 3-hydroxyacyl-[acyl-carrier-protein] dehydratase (n-C10:0), EC 4.2.1.59
   (R)-3-Hydroxydecanoyl-[acyl-carrier protein] → H2O + trans-Dec-2-enoyl-[acyl-carrier protein]  (cytosol)

93. enoyl-[acyl-carrier-protein] reductase (NADH) (n-C10:0), EC 1.3.1.9
   H+ + NADH + trans-Dec-2-enoyl-[acyl-carrier protein] → Decanoyl-ACP (n-C10:0ACP) + NAD+  (cytosol)
   Genes: UOE_RS08340

94. 3-oxoacyl-[acyl-carrier-protein] synthase (n-C12:0), EC 2.3.1.41
   Decanoyl-ACP (n-C10:0ACP) + H+ + Malonyl-[acyl-carrier protein] → 3-Oxododecanoyl-[acyl-carrier protein] + acyl carrier protein + CO2  (cytosol)
   Genes: UOE_RS04060 and (UOE_RS04035 or UOE_RS08345)

95. 3-oxoacyl-[acyl-carrier-protein] reductase (n-C12:0), EC 1.1.1.100
   3-Oxododecanoyl-[acyl-carrier protein] + H+ + NADPH ⇌ (R)-3-Hydroxydodecanoyl-[acyl-carrier protein] + NADP+  (cytosol)
   Genes: UOE_RS04040

96. 3-hydroxyacyl-[acyl-carrier-protein] dehydratase (n-C12:0), EC 4.2.1.59
   (R)-3-Hydroxydodecanoyl-[acyl-carrier protein] → H2O + trans-Dodec-2-enoyl-[acyl-carrier protein]  (cytosol)

97. enoyl-[acyl-carrier-protein] reductase (NADH) (n-C12:0), EC 1.3.1.9
   H+ + NADH + trans-Dodec-2-enoyl-[acyl-carrier protein] → Dodecanoyl-ACP (n-C12:0ACP) + NAD+  (cytosol)
   Genes: UOE_RS08340

98. 3-oxoacyl-[acyl-carrier-protein] synthase (n-C14:0), EC 2.3.1.41
   Dodecanoyl-ACP (n-C12:0ACP) + H+ + Malonyl-[acyl-carrier protein] → 3-Oxotetradecanoyl-[acyl-carrier protein] + acyl carrier protein + CO2  (cytosol)
   Genes: (UOE_RS04035 or UOE_RS08345) and UOE_RS04060

99. 3-oxoacyl-[acyl-carrier-protein] reductase (n-C14:0), EC 1.1.1.100
   3-Oxotetradecanoyl-[acyl-carrier protein] + H+ + NADPH ⇌ (R)-3-Hydroxytetradecanoyl-[acyl-carrier protein] + NADP+  (cytosol)
   Genes: UOE_RS04040

100. 3-hydroxyacyl-[acyl-carrier-protein] dehydratase (n-C14:0), EC 4.2.1.59
   (R)-3-Hydroxytetradecanoyl-[acyl-carrier protein] → H2O + trans-Tetradec-2-enoyl-[acyl-carrier protein]  (cytosol)

101. enoyl-[acyl-carrier-protein] reductase (NADH) (n-C14:0), EC 1.3.1.9
   H+ + NADH + trans-Tetradec-2-enoyl-[acyl-carrier protein] → Myristoyl-ACP (n-C14:0ACP) + NAD+  (cytosol)
   Genes: UOE_RS08340

102. 3-oxoacyl-[acyl-carrier-protein] synthase (n-C16:0), EC 2.3.1.41
   H+ + Malonyl-[acyl-carrier protein] + Myristoyl-ACP (n-C14:0ACP) → 3-Oxohexadecanoyl-[acyl-carrier protein] + acyl carrier protein + CO2  (cytosol)
   Genes: (UOE_RS08345 or UOE_RS04035) and UOE_RS04060

103. 3-oxoacyl-[acyl-carrier-protein] reductase (n-C16:0), EC 1.1.1.100
   3-Oxohexadecanoyl-[acyl-carrier protein] + H+ + NADPH ⇌ R-3-hydroxypalmitoyl-[acyl-carrier protein] + NADP+  (cytosol)
   Genes: UOE_RS04040

104. 3-hydroxyacyl-[acyl-carrier-protein] dehydratase (n-C16:0), EC 4.2.1.59
   R-3-hydroxypalmitoyl-[acyl-carrier protein] → H2O + trans-Hexadec-2-enoyl-[acyl-carrier protein]  (cytosol)

105. enoyl-[acyl-carrier-protein] reductase (NADH) (n-C16:0), EC 1.3.1.9
   H+ + NADH + trans-Hexadec-2-enoyl-[acyl-carrier protein] → NAD+ + Palmitoyl-ACP (n-C16:0ACP)  (cytosol)
   Genes: UOE_RS08340

106. 3-oxoacyl-[acyl-carrier-protein] synthase (n-C18:0), EC 2.3.1.41
   H+ + Malonyl-[acyl-carrier protein] + Palmitoyl-ACP (n-C16:0ACP) → 3-Oxooctadecanoyl-[acyl-carrier protein] + acyl carrier protein + CO2  (cytosol)
   Genes: (UOE_RS08345 or UOE_RS04035) and UOE_RS04060

107. 3-oxoacyl-[acyl-carrier-protein] reductase (n-C18:0), EC 1.1.1.100
   3-Oxooctadecanoyl-[acyl-carrier protein] + H+ + NADPH ⇌ (R)-3-Hydroxyoctadecanoyl-[acyl-carrier protein] + NADP+  (cytosol)
   Genes: UOE_RS04040

108. 3-hydroxyacyl-[acyl-carrier-protein] dehydratase (n-C18:0), EC 4.2.1.59
   (R)-3-Hydroxyoctadecanoyl-[acyl-carrier protein] → H2O + trans-octadec-2-enoyl-[acyl-carrier protein]  (cytosol)

109. enoyl-[acyl-carrier-protein] reductase (NADH) (n-C18:0), EC 1.3.1.9
   H+ + NADH + trans-octadec-2-enoyl-[acyl-carrier protein] → NAD+ + Octadecanoyl-ACP (n-C18:0ACP)  (cytosol)
   Genes: UOE_RS08340

Genes: UOE_RS04040, UOE_RS04060, UOE_RS04035, UOE_RS08345, UOE_RS08340, UOE_RS08880

Subsystem: Fatty acid synthesis